Glycolysis / Gluconeogenesis in Lacticaseibacillus rhamnosus Lc 705
Subsystem of Lactobacillus rhamnosus Lc 705 (Tjmoutinho/Lactobacillus), a genome-scale metabolic model of Lacticaseibacillus rhamnosus Lc 705. It holds 23 reactions and 34 genes.
The model file names no subsystems; reactions are grouped by the subsystem or pathway that their identifiers have in BiGG, VMH, KEGG or MetaCyc, so a group may be only a fragment of its pathway.

1. ATP:oxaloacetate carboxy-lyase (transphosphorylating;phosphoenolpyruvate-forming), EC 4.1.1.49
   ATP + Oxaloacetate → ADP + CO2 + Phosphoenolpyruvate  (cytosol)
   Genes: 568704_._3_._peg_._1722

2. ITP:oxaloacetate carboxy-lyase (adding ITP; phosphoenolpyruvate-forming), EC 4.1.1.32
   Oxaloacetate + ITP ⇌ CO2 + Phosphoenolpyruvate + IDP  (cytosol)
   Genes: 568704_._3_._peg_._1525

3. ATP:pyruvate 2-O-phosphotransferase, EC 2.7.1.40
   ATP + Pyruvate ⇌ ADP + Phosphoenolpyruvate + H+  (cytosol)
   Genes: 568704_._3_._peg_._1274

4. 2-phospho-D-glycerate hydro-lyase (phosphoenolpyruvate-forming), EC 4.2.1.11
   2-Phospho-D-glycerate ⇌ H2O + Phosphoenolpyruvate  (cytosol)
   Genes: 568704_._3_._peg_._899

5. Salicin 6-phosphate glucohydrolase, EC 3.2.1.86
   H2O + Salicin-6P → beta-D-Glucose 6-phosphate + Saligenin  (cytosol)
   Genes: (568704_._3_._peg_._1035 or 568704_._3_._peg_._145 or 568704_._3_._peg_._2031 or 568704_._3_._peg_._417 or 568704_._3_._peg_._72) or (568704_._3_._peg_._1035 or 568704_._3_._peg_._145 or 568704_._3_._peg_._2031 or 568704_._3_._peg_._417 or 568704_._3_._peg_._72)

6. beta-D-Glucose 6-phosphate ketol-isomerase, EC 5.3.1.9
   beta-D-Glucose 6-phosphate ⇌ D-fructose-6-phosphate  (cytosol)
   Genes: 568704_._3_._peg_._1057

7. ATP:beta-D-glucose 6-phosphotransferase, EC 2.7.1.1, 2.7.1.2
   ATP + beta-D-Glucose ⇌ ADP + H+ + beta-D-Glucose 6-phosphate  (cytosol)
   Genes: 568704_._3_._peg_._1558

8. alpha-D-Glucose 6-phosphate ketol-isomerase, EC 5.1.3.15, 5.3.1.9
   D-glucose-6-phosphate ⇌ beta-D-Glucose 6-phosphate  (cytosol)
   Genes: 568704_._3_._peg_._1057

9. D-Glyceraldehyde-3-phosphate:NAD+ oxidoreductase(phosphorylating), EC 1.2.1.12, 1.2.1.59
   NAD + Phosphate + Glyceraldehyde3-phosphate ⇌ NADH + H+ + 1,3-Bisphospho-D-glycerate  (cytosol)
   Genes: 568704_._3_._peg_._896

10. ATP:3-phospho-D-glycerate 1-phosphotransferase, EC 2.7.2.3
   ATP + 3-Phosphoglycerate ⇌ ADP + 1,3-Bisphospho-D-glycerate  (cytosol)
   Genes: 568704_._3_._peg_._897

11. 3-phospho-D-glycerate 1,2-phosphomutase, EC 5.4.2.1, 5.4.2.4
   H+ + 1,3-Bisphospho-D-glycerate ⇌ DPG  (cytosol)
   Genes: 568704_._3_._peg_._880

12. GTP:oxaloacetate carboxy-lyase (adding GTP;phosphoenolpyruvate-forming), EC 4.1.1.32
   Oxaloacetate + GTP → CO2 + GDP + Phosphoenolpyruvate  (cytosol)
   Genes: 568704_._3_._peg_._1525

13. (S)-Lactate:NAD+ oxidoreductase, EC 1.1.1.27
   NAD + L-Lactate ⇌ NADH + Pyruvate + H+  (cytosol)
   Genes: (568704_._3_._peg_._1224 or 568704_._3_._peg_._2334 or 568704_._3_._peg_._2399 or 568704_._3_._peg_._549 or 568704_._3_._peg_._550) or (568704_._3_._peg_._1224 or 568704_._3_._peg_._2334 or 568704_._3_._peg_._2399 or 568704_._3_._peg_._549 or 568704_._3_._peg_._550)

14. pyruvate:thiamin diphosphate acetaldehydetransferase (decarboxylating), EC 1.2.4.1, 2.2.1.6, 4.1.1.1
   Pyruvate + TPP + H+ → CO2 + 2-Hydroxyethyl-ThPP  (cytosol)
   Genes: 568704_._3_._peg_._1737 or (568704_._3_._peg_._1220 and 568704_._3_._peg_._1221)

15. 2-(alpha-Hydroxyethyl)thiamine diphosphate:lipoamide, EC 1.2.4.1
   Lipoamide + 2-Hydroxyethyl-ThPP ⇌ TPP + S-Acetyldihydrolipoamide  (cytosol)
   Genes: 568704_._3_._peg_._1220 and 568704_._3_._peg_._1221

16. acetyl-CoA:enzyme N6-(dihydrolipoyl)lysine S-acetyltransferase, EC 2.3.1.12
   Acetyl-CoA + Dihydrolipoamide ⇌ CoA + S-Acetyldihydrolipoamide  (cytosol)
   Genes: 568704_._3_._peg_._1222

17. D-glyceraldehyde-3-phosphate aldose-ketose-isomerase, EC 5.3.1.1
   Glyceraldehyde3-phosphate ⇌ Glycerone-phosphate  (cytosol)
   Genes: 568704_._3_._peg_._243 or 568704_._3_._peg_._898

18. D-Glucose-1-phosphate:D-glucose-1-phosphate 6-phosphotransferase, EC 2.7.1.41
   2 H+ + 2 Glucose-1-phosphate ⇌ D-Glucose + alpha-D-glucose-1,6-biphosphate  (cytosol)
   Genes: 568704_._3_._peg_._2490 or 568704_._3_._peg_._45

19. D-glucose 1-epimerase, EC 5.1.3.3
   D-Glucose ⇌ beta-D-Glucose  (cytosol)
   Genes: 568704_._3_._peg_._1692 or 568704_._3_._peg_._592

20. Arbutin 6-phosphate glucohydrolase, EC 3.2.1.86
   H2O + Arbutin-6P → Quinol + beta-D-Glucose 6-phosphate  (cytosol)
   Genes: (568704_._3_._peg_._1035 or 568704_._3_._peg_._145 or 568704_._3_._peg_._2031 or 568704_._3_._peg_._417 or 568704_._3_._peg_._72) or (568704_._3_._peg_._1035 or 568704_._3_._peg_._145 or 568704_._3_._peg_._2031 or 568704_._3_._peg_._417 or 568704_._3_._peg_._72)

21. 2-Phospho-D-glycerate 2,3-phosphomutase, EC 5.4.2.1, 5.4.2.11, 5.4.2.12
   2-Phospho-D-glycerate ⇌ 3-Phosphoglycerate  (cytosol)
   Genes: 568704_._3_._peg_._1990 or 568704_._3_._peg_._2179

22. Ethanol:NAD+ oxidoreductase, EC 1.1.1.1, 1.1.1.71
   NAD + Ethanol ⇌ NADH + H+ + Acetaldehyde  (cytosol)
   Genes: (568704_._3_._peg_._2474 or 568704_._3_._peg_._699) or (568704_._3_._peg_._2474 or 568704_._3_._peg_._699)

23. alpha-D-Glucose 1-phosphate 1,6-phosphomutase, EC 5.4.2.2, 5.4.2.5
   Glucose-1-phosphate ⇌ D-glucose-6-phosphate  (cytosol)
   Genes: 568704_._3_._peg_._912